888746.3 (emmamglass/ProbioticsAndWomensHealth): Transport
Organism: Streptococcus peroris ATCC 700780
42 reactions.
The model file names no subsystems; reactions are grouped by the subsystem or pathway that their identifiers have in BiGG, VMH, KEGG or MetaCyc, so a group may be only a fragment of its pathway.

- Thyminose [extracellular] ⇌ Thyminose [cytosol]. Trans-Rxnavi-26433.Ce.Brachyexp.2-Deoxyribose_2-Deoxyribose, no gene assigned.
- 2 L-Phenylalanine [extracellular] + 2 H+ [extracellular] ⇌ 2 L-Phenylalanine [cytosol] + 2 H+ [cytosol]. Cotransport of L-phenylalanine and H+, no gene assigned.
- Mg [extracellular] ⇌ Mg [cytosol]. magnesium transport in/out via permease (no H+) (EC 1.A.35.-.-), no gene assigned.
- Citrulline [extracellular] ⇌ Citrulline [cytosol]. TRANS-RXN-227.cm, no gene assigned.
- Mn2+ [extracellular] ⇌ Mn2+ [cytosol]. manganese transport in via permease (no H+), no gene assigned.
- L-Tyrosine [extracellular] ⇌ L-Tyrosine [cytosol]. L-tyrosine transport via diffusion (extracellular to periplasm), no gene assigned.
- 2 L-Histidine [extracellular] + 2 H+ [extracellular] ⇌ 2 L-Histidine [cytosol] + 2 H+ [cytosol]. Cotransport of L-histidine and H+, no gene assigned.
- L-Tryptophan [extracellular] + H2O [extracellular] + ATP [cytosol] → ADP [cytosol] + Phosphate [cytosol] + L-Tryptophan [cytosol] + H+ [cytosol]. Nonpolar-Amino-Acid-Transporting Atpase (EC 3.6.3.22), no gene assigned.
- D-fructose-6-phosphate [extracellular] + 2 Phosphate [extracellular] ⇌ 2 Phosphate [cytosol] + D-fructose-6-phosphate [cytosol]. Fructose-6-phosphate transport via phosphate antiport, no gene assigned.
- H+ [extracellular] + D-fructose-6-phosphate [extracellular] ⇌ H+ [cytosol] + D-fructose-6-phosphate [cytosol]. D-Fructose 6-phosphate transport via proton symport, no gene assigned.
- Nicotinamide [extracellular] ⇌ Nicotinamide [cytosol]. Nicotinamide Transport, no gene assigned.
- Trithionate [extracellular] + Ubiquinol-8 [extracellular] ⇌ Sulfite [cytosol] + H2S2O3 [cytosol] + Ubiquinone-8 [cytosol]. Trithionate Reductase, no gene assigned.
- H+ [extracellular] + Sulfite [extracellular] ⇌ H+ [cytosol] + Sulfite [cytosol]. sulfate transport exchange via proton symport, no gene assigned.
- 2 NADPH [cytosol] + O2 [cytosol] + 14 H+ [cytosol] → 2 H2O [extracellular] + 2 NADP [cytosol] + 12 H+ [extracellular]. Light_rxn_1, no gene assigned.
- Thyminose [extracellular] + H2O [extracellular] + ATP [cytosol] → ADP [cytosol] + Phosphate [cytosol] + H+ [cytosol] + Thyminose [cytosol]. Monosaccharide-Transporting Atpase (EC 3.6.3.17), no gene assigned.
- Folate [extracellular] ⇌ Folate [cytosol]. Folate Transport (Plasma Membrane), no gene assigned.
- BIOT [extracellular] ⇌ BIOT [cytosol]. TRANS-RXN0-240.cp, no gene assigned.
- L-Proline [extracellular] ⇌ L-Proline [cytosol]. L-proline transport via diffusion (extracellular to periplasm), no gene assigned.
- L-Valine [extracellular] + H2O [extracellular] + ATP [cytosol] → ADP [cytosol] + Phosphate [cytosol] + H+ [cytosol] + L-Valine [cytosol]. Nonpolar-Amino-Acid-Transporting Atpase (EC 3.6.3.22), no gene assigned.
- Deoxycytidine [extracellular] ⇌ Deoxycytidine [cytosol]. deoxycytidine transport via diffusion (extracellular to periplasm), no gene assigned.
- Co2+ [extracellular] + H2O [extracellular] + ATP [cytosol] ⇌ ADP [cytosol] + Phosphate [cytosol] + H+ [cytosol] + Co2+ [cytosol]. Rxnbwi-115367.Ce, no gene assigned.
- 2 Cl- [extracellular] + H+ [extracellular] ⇌ H+ [cytosol] + 2 Cl- [cytosol]. Chloride/Proton Antiport, no gene assigned.
- Sulfate [extracellular] + 2 Na+ [extracellular] ⇌ Sulfate [cytosol] + 2 Na+ [cytosol]. sulfate transport via sodium symport, no gene assigned.
- H+ [extracellular] + Nitrite [extracellular] + 3 Ubiquinol-8 [extracellular] → 2 H2O [cytosol] + NH3 [cytosol] + 3 Ubiquinone-8 [cytosol]. nitrite Reductase (Ubiquinole-8, periplasm), no gene assigned.
- 2 H+ [extracellular] + 2 L-Leucine [extracellular] ⇌ 2 H+ [cytosol] + 2 L-Leucine [cytosol]. Cotransport of L-leucine and H+, no gene assigned.
- Riboflavin [extracellular] ⇌ Riboflavin [cytosol]. Riboflavin permease, no gene assigned.
- Pyridoxol [extracellular] ⇌ Pyridoxol [cytosol]. Vitamin B6 Transport (Plasma Membrane), no gene assigned.
- 2 L-Methionine [extracellular] + 2 H+ [extracellular] ⇌ 2 L-Methionine [cytosol] + 2 H+ [cytosol]. Cotransport of L-methionine and H+, no gene assigned.
- 2 H+ [extracellular] + 2 L-Cysteine [extracellular] ⇌ 2 H+ [cytosol] + 2 L-Cysteine [cytosol]. Cotransport of L-cysteine and H+, no gene assigned.
- H2O [extracellular] + ATP [cytosol] + Ca2+ [extracellular] ⇌ ADP [cytosol] + Phosphate [cytosol] + Ca2+ [cytosol] + H+ [cytosol]. calcium efflux  via ABC system (EC 3.6.3.-, 3.6.3.8, 7.2.2.h), no gene assigned.
- Thiamin [extracellular] ⇌ Thiamin [cytosol]. Thiamine transport via diffusion (extracellular to periplasm), no gene assigned.
- Deoxyadenosine [extracellular] ⇌ Deoxyadenosine [cytosol]. Trans-Rxnavi-26458.Ce.Brachyexp.Deoxyadenosine_Deoxyadenosine, no gene assigned.
- L-Arginine [extracellular] + L-Glutamine [extracellular] ⇌ L-Arginine [cytosol] + L-Glutamine [cytosol]. sodium independent glutamine/arginine exchange, no gene assigned.
- L-Threonine [extracellular] + Na+ [extracellular] ⇌ L-Threonine [cytosol] + Na+ [cytosol]. L-threonine  via sodium symport (periplasm), no gene assigned.
- 2 L-Alanine [extracellular] + 2 H+ [extracellular] ⇌ 2 L-Alanine [cytosol] + 2 H+ [cytosol]. Cotransport of L-alanine and H+, no gene assigned.
- L-Glutamate [extracellular] + L-Aspartate [extracellular] ⇌ L-Glutamate [cytosol] + L-Aspartate [cytosol]. aspartate-glutamate peroxisomal shuttle, no gene assigned.
- H+ [extracellular] + L-Asparagine [extracellular] ⇌ H+ [cytosol] + L-Asparagine [cytosol]. Trans-Rxnbwi-115637.Ce.Maizeexp.Asn_Asn, no gene assigned.
- 2 Glycine [extracellular] + 2 H+ [extracellular] ⇌ 2 Glycine [cytosol] + 2 H+ [cytosol]. Cotransport of L-glycine and H+, no gene assigned.
- H+ [extracellular] + L-Isoleucine [extracellular] ⇌ H+ [cytosol] + L-Isoleucine [cytosol]. Trans-Rxnbwi-115637.Ce.Maizeexp.Ile_Ile, no gene assigned.
- D-Glucose [extracellular] ⇌ D-Glucose [cytosol]. glucose transport via diffusion (extracellular to periplasm), no gene assigned.
- 2 L-Serine [extracellular] + 2 H+ [extracellular] ⇌ 2 L-Serine [cytosol] + 2 H+ [cytosol]. Cotransport of L-serine and H+, no gene assigned.
- L-Lysine [extracellular] + H+ [extracellular] ⇌ L-Lysine [cytosol] + H+ [cytosol]. L-Lysine Transport Out Via Proton Antiport Reversible, no gene assigned.